Glycine and Serine Metabolism in an organism or community that the file does not name
Subsystem of SRR9219822.asm1 (Gibbons-Lab/2021_microbiome_course_data), a genome-scale metabolic model of an organism or community that the file does not name. It holds 17 reactions and 30 genes.
The model file names no subsystems; reactions are grouped by the subsystem or pathway that their identifiers have in BiGG, VMH, KEGG or MetaCyc, so a group may be only a fragment of its pathway.

reaction | equation | compartment | EC | gene rule | PMID
4HTHRA: 4-hydroxy-L-threonine aldolase | 4-Hydroxy-L-threonine ⇌ Glycolaldehyde + Glycine | cytosol | - | k141_308_6 | -
GHMT2r: Glycine hydroxymethyltransferase, reversible | L-Serine + 5,6,7,8-Tetrahydrofolate ⇌ Glycine + H2O + 5,10-Methylenetetrahydrofolate | cytosol | 2.1.2.1 | k141_228_26 or k141_307_32 | -
GLYAT: Glycine C-acetyltransferase | Acetyl-CoA + Glycine ⇌ L-2-Amino-3-oxobutanoate + Coenzyme A | cytosol | 2.3.1.29, 2.3.1.37 | k141_309_46 | -
AHGDx: (S)-alpha-hydroxyglutarate dehydrogenase | (S)-2-Hydroxyglutarate + Nicotinamide adenine dinucleotide ⇌ 2-Oxoglutarate + H+ + Nicotinamide adenine dinucleotide - reduced | cytosol | 1.1.1.272, 1.1.1.399 | k141_133_14 | -
DSERDHr: D-serine dehydrogenase | Nicotinamide adenine dinucleotide phosphate + D-Serine ⇌ 2-Aminomalonate semialdehyde + H+ + Nicotinamide adenine dinucleotide phosphate - reduced | cytosol | - | k141_8_36 | -
LSERDHr: L-serine dehydrogenase | Nicotinamide adenine dinucleotide phosphate + L-Serine ⇌ 2-Aminomalonate semialdehyde + H+ + Nicotinamide adenine dinucleotide phosphate - reduced | cytosol | 1.1.1.276 | k141_8_36 | -
GLYCK2: Glycerate kinase | ATP + (R)-Glycerate → D-Glycerate 2-phosphate + ADP + H+ | cytosol | 2.7.1.165, 2.7.1.31 | k141_280_1 or k141_81_122 or k141_86_26 | -
HSDxi: Homoserine dehydrogenase  NADH   irreversible | L-Aspartate 4-semialdehyde + H+ + Nicotinamide adenine dinucleotide - reduced → L-Homoserine + Nicotinamide adenine dinucleotide | cytosol | 1.1.1.3 | k141_0_44 | -
PGCD: Phosphoglycerate dehydrogenase | 3-Phospho-D-glycerate + Nicotinamide adenine dinucleotide → 3-Phosphohydroxypyruvate + H+ + Nicotinamide adenine dinucleotide - reduced | cytosol | 1.1.1.95 | k141_133_14 or k141_242_20 or k141_305_62 or (k141_133_14 and k141_163_9) | -
PSERT: Phosphoserine transaminase | 3-Phosphohydroxypyruvate + L-Glutamate → 2-Oxoglutarate + O-Phospho-L-serine | cytosol | 2.6.1.52 | k141_41_2 | -
PSP_L: Phosphoserine phosphatase (L-serine) | H2O + O-Phospho-L-serine → Phosphate + L-Serine | cytosol | 3.1.3.3 | k141_174_24 or k141_202_56 | -
SERD_L: L-serine deaminase | L-Serine → Ammonium + Pyruvate | cytosol | 4.3.1.15, 4.3.1.17, 4.3.1.19 | k141_163_121 or k141_265_2 or k141_305_79 or k141_84_8 or k141_86_17 or k141_86_22 or (k141_163_121 and k141_305_79) | -
PSP_Lpp: Phospho-L-serine phosphatase (periplasmic) | H2O + O-Phospho-L-serine → Phosphate + L-Serine | periplasm | 3.1.3.3 | k141_102_17 or k141_274_35 | -
SARCOX: Sarcosine oxidase | H2O + O2 + Sarcosine → Formaldehyde + Glycine + Hydrogen peroxide | cytosol | 1.5.3.1 | k141_218_21 or k141_228_29 | -
SERD_D: D-serine deaminase | D-Serine → Ammonium + Pyruvate | cytosol | 4.3.1.18 | k141_147_10 or k141_163_121 | -
SHGO: S-2-hydroxyglutarate oxidase | (S)-2-Hydroxyglutarate + O2 → 2-Oxoglutarate + Hydrogen peroxide | cytosol | - | k141_81_3 | -
THRD: L-threonine dehydrogenase | Nicotinamide adenine dinucleotide + L-Threonine → L-2-Amino-3-oxobutanoate + H+ + Nicotinamide adenine dinucleotide - reduced | cytosol | 1.1.1.103 | k141_262_11 or k141_309_47 | -